Roseibium_suaedae (AuReMe/HoloInteract): L-arginine biosynthesis III (via N-acetyl-L-citrulline)
Organism: Roseibium suaedae
7 reactions and 9 genes.

- 2 ATP + L-glutamine + hydrogencarbonate + H2O => L-glutamate + carbamoyl phosphate + 2 ADP + phosphate + 2 H+ in the cytosol. glutamine-hydrolyzing carbamoyl-phosphate synthase small subunit, encoded by (BUA94_RS11045) or (BUA94_RS11060).
- L-glutamate + acetyl-CoA <=> H+ + N-acetyl-L-glutamate + CoA in the cytosol. bifunctional glutamate N-acetyltransferase/amino-acid acetyltransferase ArgJ, encoded by BUA94_RS18835.
- N-acetyl-L-glutamate + ATP <=> N-acetylglutamyl-phosphate + ADP in the cytosol. acetylglutamate kinase, encoded by BUA94_RS02200.
- N-acetyl-L-glutamate 5-semialdehyde + NADP+ + phosphate <=> H+ + N-acetylglutamyl-phosphate + NADPH in the cytosol. N-acetyl-gamma-glutamyl-phosphate reductase, encoded by BUA94_RS17975.
- N-acetyl-L-citrulline + H2O => L-citrulline + acetate in the cytosol. acetylornithine deacetylase, encoded by (BUA94_RS20200) or (BUA94_RS12505).
- L-aspartate + L-citrulline + ATP => H+ + L-arginino-succinate + diphosphate + AMP in the cytosol. argininosuccinate synthase, encoded by BUA94_RS17105.
- L-arginino-succinate <=> L-arginine + fumarate in the cytosol. argininosuccinate lyase, encoded by BUA94_RS17580.

Genes: BUA94_RS02200, BUA94_RS17580, BUA94_RS17105, BUA94_RS11045, BUA94_RS11060, BUA94_RS17975, BUA94_RS18835, BUA94_RS20200, BUA94_RS12505